Methionine and cysteine metabolism in Actinomyces cardiffensis F0333
Subsystem of AGORA 1.03 Actinomyces cardiffensis F0333, a genome-scale metabolic model of Actinomyces cardiffensis F0333. It holds 15 reactions and 12 genes.

1. Methyltransferase
   5 Methyltetrahydropteroyltri L glutamate + S-Adenosyl-L-homocysteine + H+ ⇌ S-Adenosyl-L-methionine + Tetrahydropteroyltri L glutamate  (cytosol)
   Genes: g.32379.CDS.1099

2. S-adenosylhomocysteine nucleosidase reversible, EC 3.2.2.9
   S-Adenosyl-L-homocysteine + H2O ⇌ Adenine + S-Ribosyl-L-homocysteine  (cytosol)
   Genes: g.32379.CDS.447 and g.32379.CDS.447

3. ribosylhomocysteinase
   H2O + S-Ribosyl-L-homocysteine → L-homocysteine + D-ribose  (cytosol)

4. O-Acetyl-L-homoserine acetate-lyase
   O-Acetyl-L-homoserine + Reduced thioredoxin + thiosulfate(2-) ⇌ acetate + H+ + L-homocysteine + Sulfite + Oxidized thioredoxin  (cytosol)
   Genes: 888050.3.peg.1159

5. cysteine synthase (Thiosulfate)
   O-Acetyl-L-serine + Reduced thioredoxin + thiosulfate(2-) ⇌ acetate + L-cysteine + H+ + Sulfite + Oxidized thioredoxin  (cytosol)
   Genes: 888050.3.peg.1559

6. 5 methyltetrahydropteroyltriglutamate homocysteine S methyltransferase
   5 Methyltetrahydropteroyltri L glutamate + L-homocysteine → L-methionine + Tetrahydropteroyltri L glutamate  (cytosol)
   Genes: 888050.3.peg.1549

7. Methionine Adenosyltransferase, EC 2.5.1.6
   ATP + H2O + L-methionine → S-Adenosyl-L-methionine + phosphate + Diphosphate  (cytosol)
   Genes: g.32379.CDS.1440

8. S-ribosylhomocysteine cleavage enzyme, EC 4.4.1.21
   S-Ribosyl-L-homocysteine → 4,5-dihydroxy-2,3-pentanedione + L-homocysteine  (cytosol)
   Genes: g.32379.CDS.688

9. homoserine O-trans-acetylase, EC 2.3.1.31
   Acetyl-CoA + L-homoserine ⇌ O-Acetyl-L-homoserine + CoA  (cytosol)
   Genes: 888050.3.peg.1158

10. O-acetylhomoserine (thiol)-lyase, EC 2.5.1.49
   O-Acetyl-L-homoserine + Hydrogen sulfide → acetate + H+ + L-homocysteine  (cytosol)
   Genes: 888050.3.peg.1159

11. 3-Mercaptolactate:NAD+ Oxidoreductase
   3-Mercaptolactate + NAD+ ⇌ H+ + 3-mercaptopyruvate + NADH  (cytosol)
   Genes: g.32379.CDS.56

12. Serine acetyltransferase (EC 2.3.1.30)
   Acetyl-CoA + L-serine → O-Acetyl-L-serine + CoA  (cytosol)
   Genes: 888050.3.peg.1560

13. cysteine synthase, EC 2.5.1.47, 2.5.1.65
   O-Acetyl-L-serine + Hydrogen sulfide → acetate + L-cysteine + H+  (cytosol)
   Genes: 888050.3.peg.1559

14. O-succinylhomoserine lyase (H2S), irreversible, EC 2.5.1.-, 2.5.1.48
   Hydrogen sulfide + O-Succinyl-L-homoserine → H+ + L-homocysteine + Succinate  (cytosol)
   Genes: g.32379.CDS.1243

15. L-Serine Ammonia-Lyase Ec:4.3.1.17
   L-serine → Ammonium + pyruvate  (cytosol)
   Genes: g.32379.CDS.328